Pathway: mRNA surveillance pathway - Thermococcus sp. AM4
KEGG pathway tha03015
Organism: Thermococcus sp. AM4 (Prokaryotes > Archaea > Methanobacteriota > Thermococcus)
Genes are placed on KEGG's reference pathway by orthology. The organism may not use every step.
Class: Genetic Information Processing > Translation

## Genes
  TAM4_692: Eukaryotic peptide chain release factor subunit 1 [K03265]
  TAM4_1860: hypothetical cell division protein [K06965]
